Alanine, aspartate and glutamate metabolism - Corynebacterium sp. 22KM0430
KEGG pathway cork00250
Organism: Corynebacterium sp. 22KM0430
Projected from a reference pathway through KEGG orthologs, so not all of it need apply to this organism.
Only part of this genome's gene assignments is listed here.
Class: Metabolism > Amino acid metabolism

Reactions
* L-Aspartate => Fumarate. L-Aspartate <=> Fumarate + Ammonia (R00490, EC 4.3.1.1). Catalysed by aspartate ammonia-lyase: aspA (OLX12_05665).
